One subsystem of Path2Models BMID000000141449, a genome-scale metabolic model of Thioalkalivibrio sp. (strain HL-EbGR7): 2 reactions and 3 genes.
The model assigns no subsystems; reactions are grouped by the KEGG pathway of their KEGG reaction, so a group may be only a fragment of its pathway. Arrows are two-way because the pipeline did not curate directions.

1. UDP-glucose:NAD+ 6-oxidoreductase, EC 1.1.1.22
   H2O + UDP-D-glucose(2-) + 2 NAD(+) <-> 3 H(+) + 2 NADH(2-) + UDP-alpha-D-glucuronate(3-)  (intracellular)
   Genes: Tgr7_2339 or MetaCyc_GH5B_2377_MONOMER

2. R07671, EC 2.7.1.69
   ascorbate + Protein N(pi)-phospho-L-histidine <-> Protein histidine + L-ascorbate-6-phosphate  (intracellular)
   Genes: Tgr7_0721

Genes: Tgr7_2339, MetaCyc_GH5B_2377_MONOMER, Tgr7_0721

Subsystem: Ascorbate and aldarate metabolism